Lipids in an organism or community that the file does not name
Subsystem of bin_10_operams (gzampieri/coco_paper), a genome-scale metabolic model of an organism or community that the file does not name. It holds 7 reactions and 13 genes.
The model file names no subsystems; reactions are grouped by the subsystem or pathway that their identifiers have in BiGG, VMH, KEGG or MetaCyc, so a group may be only a fragment of its pathway.

reaction | equation | compartment | EC | gene rule | PMID
Acetyl CoA C acyltransferase  decanoyl CoA | Acetyl-CoA + Decanoyl CoA ⇌ 3-Oxododecanoyl-CoA + CoA | cytosol | 2.3.1.16 | bin_10_operams__3_157 | -
Acetyl CoA C acyltransferase  dodecanoyl CoA | Acetyl-CoA + Dodecanoyl CoA n C120CoA ⇌ 3-Oxotetradecanoyl-CoA + CoA | cytosol | - | bin_10_operams__3_157 | -
Acyl CoA dehydrogenase  2 methylbutnoyl CoA | O2 + 2 2-Methylbutanoyl-CoA → 2 H2O + 2 Trans-2-Methylbut-2-enoyl-CoA | cytosol | 1.3.99.2 | bin_10_operams__17_36 or bin_10_operams__3_158 | -
Acyl CoA dehydrogenase  decanoyl CoA | NAD+ + Decanoyl CoA ⇌ Trans-Dec-2-enoyl-CoA + H+ + NADH | cytosol | 1.1.1, 1.3.99.3 | bin_10_operams__7_69 or bin_10_operams__7_70 | -
Acyl CoA dehydrogenase  dodecanoyl CoA | NAD+ + Dodecanoyl CoA n C120CoA ⇌ H+ + NADH + Trans Dodec 2 enoyl CoA | cytosol | - | bin_10_operams__7_69 or bin_10_operams__7_70 | -
3 hydroxyacyl CoA dehydrogenase | NAD+ + 3-Hydroxy-2-methylpropanoate → H+ + NADH + S Methylmalonate semialdehyde | cytosol | - | bin_10_operams__3_156 | -
B-ketoacyl synthetase (n-C14:0) | Acetyl-CoA + 17 H+ + 6 Malonyl-CoA + 12 NADPH → 6 CO2 + 7 CoA + 5 H2O + 12 NADP+ + Tetradecanoate (n-C14:0) | cytosol | 2.3.1.41 | (bin_10_operams__3_35 and bin_10_operams__9_95) or (bin_10_operams__13_15 and bin_10_operams__3_32 and bin_10_operams__3_33 and bin_10_operams__3_35) or (bin_10_operams__3_31 and bin_10_operams__3_32 and bin_10_operams__3_33 and bin_10_operams__3_35 and bin_10_operams__6_161) | -